One subsystem of GCF_001425355 (apachecolab/GEM-Generation-Pipeline), a genome-scale metabolic model of an organism or community that the file does not name: 9 reactions and 6 genes.
The model file names no subsystems; reactions are grouped by the subsystem or pathway that their identifiers have in BiGG, VMH, KEGG or MetaCyc, so a group may be only a fragment of its pathway.

reaction | equation | compartment | EC | gene rule | PMID
AADb | Acetate + ATP <-> Acetyl-adenylate + Diphosphate | cytosol | - | WP_055979874.1 | -
AADa | Acetyl-adenylate + Coenzyme A <-> Acetyl-CoA + AMP | cytosol | - | WP_055979874.1 | -
2-alpha-Hydroxyethylthiamine diphosphate lipoamide | Hydroxy ethyl Thiamin diphosphate + Lipoamide <-> S-Acetyldihydrolipoamide + Thiamine diphosphate | cytosol | - | WP_055987868.1 | -
Acetyl-CoA synthetase | Acetate + ATP + Coenzyme A -> Acetyl-CoA + AMP + Diphosphate | cytosol | 6.2.1.1 | WP_055979874.1 | -
Aldose reductase (acetol) | Acetol cytosol + H+ + Nicotinamide adenine dinucleotide phosphate - reduced -> (S)-Propane-1,2-diol + Nicotinamide adenine dinucleotide phosphate | cytosol | - | - | -
(S)-Malate:(acceptor) oxidoreductase | Flavin adenine dinucleotide oxidized + L-Malate -> Flavin adenine dinucleotide reduced + Oxaloacetate | cytosol | 1.1.5.4 | WP_055982499.1 | -
L LACD | 2 Ferricytochrome c C42H52FeN8O6S2 + L-Lactate -> 2 Ferrocytochrome c C42H53FeN8O6S2 + Pyruvate | cytosol | - | WP_055980469.1 | -
Sodium transport out via ABC system | ATP [cytosol] + H2O [cytosol] + Sodium [cytosol] -> ADP [cytosol] + H+ [cytosol] + Sodium [extracellular space] + Phosphate [cytosol] | several | 3.6.3.15, 3.6.3.7 | WP_055987824.1 | -
PANO | H2O + Methylglyoxal + Nicotinamide adenine dinucleotide -> 2 H+ + Nicotinamide adenine dinucleotide - reduced + Pyruvate | cytosol | - | WP_055987322.1 | -

Subsystem: Pyruvate metabolism